CDP-diacylglycerol biosynthesis III in Haemophilus parainfluenzae ATCC 33392
Subsystem of Generated by homology with MetaCyc database (JunGeng/Microbiota-D3), a genome-scale metabolic model of Haemophilus parainfluenzae ATCC 33392. It holds 4 reactions and 5 genes.

1. glycerol-3-phosphate dehydrogenase, EC 1.1.1.94
   glycerone phosphate + NADH-P-OR-NOP + H+ => sn-glycerol 3-phosphate + NAD(P)+  (system)
   Genes: gpsA [WP_005695012.1]

2. phosphate acyltransferase
   Acyl-[acyl-carrier protein] + phosphate <=> Acyl carrier protein + Acyl-Phosphates  (system)
   Genes: plsX [WP_005695313.1]

3. 1-acylglycerol-3-phosphate acyltransferase;lysophosphatidate acyltransferase;acyl-[acp]:1-acyl-sn-glycerol-3-phosphate 2-O-acyltransferase;1-acyl-sn-gylcerol-3-phosphate acyl transferase, EC 2.3.1.51
   Acyl-[acyl-carrier protein] + ACYL-SN-GLYCEROL-3P => Acyl carrier protein + 1-acyl-2-hexadecenoyl-sn-glycero-3-phosphate  (system)
   Genes: I6H57_RS07695 [WP_005696948.1]

4. phosphatidate cytidylyltransferase;CTP:phosphatidate cytidyltransferase;CDP-diacylglycerol synthase, EC 2.7.7.41
   CTP + 1-acyl-2-hexadecenoyl-sn-glycero-3-phosphate + H+ => CDP-DAG + diphosphate  (system)
   Genes: I6H57_RS06950 [WP_005696781.1] or WP_032822872.1